adenosine nucleotides degradation II in an organism or community that the file does not name
Subsystem of bsubtilis (hollowjellyfish0405/GEM-Analysis-gapseq-AlphaGEM-Zebrafish), a genome-scale metabolic model of an organism or community that the file does not name. It holds 30 reactions and 7 genes.

reaction | equation | compartment | EC | gene rule | PMID
rxn00132_c0: Adenosine 5'-monophosphate phosphohydrolase | H2O + AMP => Phosphate + Adenosine | cytosol | 3.1.3.5 | sp_O34313_O34313 | -
rxn01137_c0: Adenosine aminohydrolase | H2O + H+ + Adenosine => NH3 + Inosine | cytosol | 3.5.4.4 | sp_O31726_O31726 | -
rxn01358_c0: inosine:phosphate alpha-D-ribosyltransferase | Phosphate + Inosine <=> Ribose 1-phosphate + HYXN | cytosol | 2.4.2.1 | sp_O31726_O31726 or sp_O34925_O34925 or sp_P46354_P46354 | -
rxn01297_c0: hypoxanthine:NAD+ oxidoreductase | H2O + NAD + HYXN <=> H+ + NADH + XAN | cytosol | 1.17.1.4, 1.1.1.204 | sp_O32144_O32144 and sp_O32147_O32147 | -
rxn01522_c0: xanthine:NAD+ oxidoreductase | H2O + NAD + XAN <=> H+ + NADH + Urate | cytosol | 1.17.1.4, 1.1.1.204 | sp_O32144_O32144 and sp_O32147_O32147 | -
rxn01985_c0: Deoxyinosine:orthophosphate ribosyltransferase | Phosphate + Deoxyinosine <=> HYXN + deoxyribose-1-phosphate | cytosol | 2.4.2.2, 2.4.2.4 | sp_O31726_O31726 or sp_O34925_O34925 or sp_P39142_P39142 or sp_P46354_P46354 | -
rxn01446_c0: Deoxyguanosine:orthophosphate ribosyltransferase | Phosphate + Deoxyguanosine <=> Guanine + deoxyribose-1-phosphate | cytosol | 2.4.2.2, 2.4.2.4 | sp_O31726_O31726 or sp_O34925_O34925 or sp_P39142_P39142 or sp_P46354_P46354 | -
rxn01548_c0: guanosine:phosphate alpha-D-ribosyltransferase | Phosphate + Guanosine <=> Ribose 1-phosphate + Guanine | cytosol | 2.4.2.1 | sp_O31726_O31726 or sp_O34925_O34925 or sp_P46354_P46354 | -
rxn01138_c0: Adenosine:phosphate alpha-D-ribosyltransferase | Phosphate + Adenosine <=> Adenine + Ribose 1-phosphate | cytosol | 2.4.2.1 | sp_O31726_O31726 or sp_O34925_O34925 or sp_P46354_P46354 | -
rxn01859_c0: Deoxyadenosine:orthophosphate ribosyltransferase | Phosphate + Deoxyadenosine <=> Adenine + deoxyribose-1-phosphate | cytosol | 2.4.2.1 | sp_O31726_O31726 or sp_O34925_O34925 or sp_P46354_P46354 | -
rxn01799_c0: deoxyuridine:orthophosphate 2-deoxy-D-ribosyltransferase | Phosphate + Deoxyuridine <=> Uracil + deoxyribose-1-phosphate | cytosol | 2.4.2.2, 2.4.2.4 | sp_O31726_O31726 or sp_O34925_O34925 or sp_P39142_P39142 or sp_P46354_P46354 | -
rxn01684_c0: purine-nucleoside:phosphate ribosyltransferase | Phosphate + Nebularine <=> Ribose 1-phosphate + Purine | cytosol | 2.4.2.1 | sp_O31726_O31726 or sp_O34925_O34925 or sp_P46354_P46354 | -
rxn00363_c0: Cytidine-5'-monophosphate phosphohydrolase | H2O + CMP => Phosphate + Cytidine | cytosol | 3.1.3.5 | sp_O34313_O34313 | -
rxn00708_c0: Uridine 5'-monophosphate phosphohydrolase | H2O + UMP => Phosphate + Uridine | cytosol | 3.1.3.5 | sp_O34313_O34313 | -
rxn00831_c0: Inosine 5'-monophosphate phosphohydrolase | H2O + IMP => Phosphate + Inosine | cytosol | 3.1.3.5 | sp_O34313_O34313 | -
rxn00913_c0: Guanosine 5'-monophosphate phosphohydrolase | H2O + GMP => Phosphate + Guanosine | cytosol | 3.1.3.5 | sp_O34313_O34313 | -
rxn01145_c0: Thymidylate 5'-phosphohydrolase | H2O + dTMP => Phosphate + Thymidine | cytosol | 3.1.3.5 | sp_O34313_O34313 | -
rxn01218_c0: 2'-Deoxycytidine 5'-monophosphate phosphohydrolase | H2O + dCMP => Phosphate + Deoxycytidine | cytosol | 3.1.3.5 | sp_O34313_O34313 | -
rxn01445_c0: 2'-Deoxyguanosine 5'-monophosphate phosphohydrolase | H2O + dGMP => Phosphate + Deoxyguanosine | cytosol | 3.1.3.5 | sp_O34313_O34313 | -
rxn01507_c0: 2'-Deoxyadenosine 5'-monophosphate phosphohydrolase | H2O + dAMP => Phosphate + Deoxyadenosine | cytosol | 3.1.3.5 | sp_O34313_O34313 | -
rxn01858_c0: Deoxyadenosine aminohydrolase | H2O + H+ + Deoxyadenosine => NH3 + Deoxyinosine | cytosol | 3.5.4.4 | sp_O31726_O31726 | -
rxn01521_c0: 2'-Deoxyuridine 5'-monophosphate phosphohydrolase | H2O + dUMP => Phosphate + Deoxyuridine | cytosol | 3.1.3.5 | sp_O34313_O34313 | -
rxn01670_c0: Nicotinamide ribonucleotide phosphohydrolase | H2O + Nicotinamide ribonucleotide => Phosphate + N-Ribosylnicotinamide | cytosol | 3.1.3.5 | sp_O34313_O34313 | -
rxn01646_c0: N-Ribosylnicotinamide:orthophosphate ribosyltransferase | Phosphate + N-Ribosylnicotinamide => H+ + Nicotinamide + Ribose 1-phosphate | cytosol | 2.4.2.1 | sp_O31726_O31726 or sp_O34925_O34925 or sp_P46354_P46354 | -
rxn01961_c0: Xanthosine 5'-phosphate phosphohydrolase | H2O + XMP => Phosphate + Xanthosine | cytosol | 3.1.3.5 | sp_O34313_O34313 | -
rxn01649_c0: Xanthosine:orthophosphate ribosyltransferase | Phosphate + Xanthosine => Ribose 1-phosphate + XAN | cytosol | 2.4.2.1 | sp_O31726_O31726 or sp_O34925_O34925 or sp_P46354_P46354 | -
rxn02400_c0: Nicotinate D-ribonucleotide phosphohydrolase | H2O + Nicotinate ribonucleotide => Phosphate + Nicotinate D-ribonucleoside | cytosol | 3.1.3.5 | sp_O34313_O34313 | -
rxn01647_c0: Nicotinate D-ribonucleoside:orthophosphate ribosyltransferase | Phosphate + Nicotinate D-ribonucleoside => H+ + Ribose 1-phosphate + Niacin | cytosol | 2.4.2.1 | sp_O31726_O31726 or sp_O34925_O34925 or sp_P46354_P46354 | -
rxn05050_c0: 5'-ribonucleotide phosphohydrolase | H2O + 5'-Ribonucleotide => Phosphate + H+ + Ribonucleoside | cytosol | 3.1.3.5 | sp_O34313_O34313 | -
rxn09010_c0: 5'-nucleotidase (dIMP) | H2O + dIMP => Phosphate + Deoxyinosine | cytosol | 3.1.3.5 | sp_O34313_O34313 | -

Genes: sp_O34313_O34313, sp_O31726_O31726, sp_O34925_O34925, sp_P46354_P46354, sp_O32144_O32144, sp_O32147_O32147, sp_P39142_P39142